Cardiolipin Biosynthesis CL(i-14:0/i-17:0/a-15:0/18:2(9Z,11Z)) (SMP0063300, PW064259)

Organism: Homo sapiens
Category: Disease

Summary:
Cardiolipin (CL) is an important component of the inner mitochondrial membrane where it constitutes about 20% of the total lipid composition. It is essential for the optimal function of numerous enzymes that are involved in mitochondrial energy metabolism. (Wikipedia) Cardiolipin biosynthesis occurs mainly in the mitochondria, but there also exists an alternative synthesis route for CDP-diacylglycerol that takes place in the endoplasmic reticulum. This second route may supplement this pathway. All membrane-localized enzymes are coloured dark green in the image. First, dihydroxyacetone phosphate (or glycerone phosphate) from glycolysis is used by the cytosolic enzyme glycerol-3-phosphate dehydrogenase [NAD(+)] to synthesize sn-glycerol 3-phosphate. Second, the mitochondrial outer membrane enzyme glycerol-3-phosphate acyltransferase esterifies an acyl-group to the sn-1 position of sn-glycerol 3-phosphate to form 1-acyl-sn-glycerol 3-phosphate (lysophosphatidic acid or LPA). Third, the enzyme 1-acyl-sn-glycerol-3-phosphate acyltransferase converts LPA into phosphatidic acid (PA or 1,2-diacyl-sn-glycerol 3-phosphate) by esterifying an acyl-group to the sn-2 position of the glycerol backbone. PA is then transferred to the inner mitochondrial membrane to continue cardiolipin synthesis. Fourth, magnesium-dependent phosphatidate cytidylyltransferase catalyzes the conversion of PA into CDP-diacylglycerol. Fifth, CDP-diacylglycerol--glycerol-3-phosphate 3-phosphatidyltransferase synthesizes phosphatidylglycerophosphate (PGP). Sixth, phosphatidylglycerophosphatase and protein-tyrosine phosphatase dephosphorylates PGP to form phosphatidylglycerol (PG). Last, cardiolipin synthase catalyzes the synthesis of cardiolipin by transferring a phosphatidyl group from a second CDP-diacylglycerol to PG. It requires a divalent metal cation cofactor. Newly synthesized cardiolipins undergo remodeling, a process carried out by the enzyme tafazzin. A mutated tafazzin gene disrupts this post-synthetic remodeling and causes Barth syndrome (BTHS), an X-linked human disease (PMID: 16973164). BTHS patients seem to lack acyl specificity and consequently, many potential cardiolipin species can exist (PMID: 16226238).

Reactions and transport:
1. NADH + Dihydroxyacetone phosphate + Hydrogen Ion => NAD + Glycerol 3-phosphate; catalysed by Glycerol-3-phosphate dehydrogenase [NAD(+)], cytoplasmic (GPD1)
2. Isotetradecanoyl-CoA + Glycerol 3-phosphate => Coenzyme A + LPA(i-14:0/0:0); catalysed by Glycerol-3-phosphate acyltransferase 1, mitochondrial (GPAM)
3. LPA(i-14:0/0:0) + Isoheptadecanoyl-CoA => Coenzyme A + PA(i-14:0/i-17:0); catalysed by 1-acyl-sn-glycerol-3-phosphate acyltransferase epsilon (AGPAT5)
4. Cytidine triphosphate + PA(i-14:0/i-17:0) => CDP-DG(i-14:0/i-17:0) + Pyrophosphate; catalysed by Phosphatidate cytidylyltransferase 2 (CDS2); EC 2.7.7.41
5. CDP-DG(i-14:0/i-17:0) + Glycerol 3-phosphate => Cytidine monophosphate + PGP(i-14:0/i-17:0); catalysed by CDP-diacylglycerol--glycerol-3-phosphate 3-phosphatidyltransferase, mitochondrial (PGS1); EC 2.7.8.5
6. PGP(i-14:0/i-17:0) + Water => PG(i-14:0/i-17:0) + Phosphate; catalysed by Phosphatidylglycerophosphatase and protein-tyrosine phosphatase 1 (PTPMT1)
7. CDP-DG(a-15:0/18:2(9Z,11Z)) + PG(i-14:0/i-17:0) => Cytidine monophosphate + CL(i-14:0/i-17:0/a-15:0/18:2(9Z,11Z)); catalysed by Cardiolipin synthase (CRLS1)

Linked pathways:
Glycolysis via Dihydroxyacetone phosphate

Proteins:
Phosphatidate cytidylyltransferase 2 (CDS2, O95674); Cardiolipin synthase (CRLS1, Q9UJA2); CDP-diacylglycerol--glycerol-3-phosphate 3-phosphatidyltransferase, mitochondrial (PGS1, Q32NB8); Glycerol-3-phosphate acyltransferase 1, mitochondrial (GPAM, Q9HCL2); Glycerol-3-phosphate dehydrogenase [NAD(+)], cytoplasmic (GPD1, P21695); Phosphatidylglycerophosphatase and protein-tyrosine phosphatase 1 (PTPMT1, Q8WUK0); 1-acyl-sn-glycerol-3-phosphate acyltransferase epsilon (AGPAT5, Q9NUQ2)

Metabolites:
CDP-DG(a-15:0/18:2(9Z,11Z)); CDP-DG(i-14:0/i-17:0); CL(i-14:0/i-17:0/a-15:0/18:2(9Z,11Z)); Coenzyme A; Cytidine monophosphate; Cytidine triphosphate; Dihydroxyacetone phosphate; Glycerol 3-phosphate; Hydrogen Ion; Isoheptadecanoyl-CoA; Isotetradecanoyl-CoA; LPA(i-14:0/0:0); NAD; NADH; PA(i-14:0/i-17:0); PG(i-14:0/i-17:0); PGP(i-14:0/i-17:0); Phosphate; Pyrophosphate; Water

References:
PMID 16678169, PMID 21173190, PMID 22409430, PMID 18238778, PMID 16460752, PMID 24549054, PMID 7772607, PMID 14702039, PMID 17974005